Purine and Pyrimidine Biosynthesis in Streptomyces coelicolor A3(2)
Subsystem of Sco4_ver4 (Streptomyces_coelicolor-GEM), a genome-scale metabolic model of Streptomyces coelicolor A3(2). It holds 21 reactions and 24 genes.

reaction | equation | compartment | EC | gene rule | PMID
ADSS: adenylosuccinate synthase | L-Aspartate + GTP + IMP -> 2 H+ + Phosphate + GDP + N6-(1,2-Dicarboxyethyl)-AMP | cytoplasm | 6.3.4.4 | x(574) | -
ADSL1r: adenylsuccinate lyase | N6-(1,2-Dicarboxyethyl)-AMP <-> AMP + Fumarate | cytoplasm | 4.3.2.2 | x(129) | -
ADSL2r: adenylosuccinate lyase | (S)-2-[5-Amino-1-(5-phospho-D-ribosyl)imidazole-4-carboxamido]succinate <-> Fumarate + 5-Amino-1-(5-Phospho-D-ribosyl)imidazole-4-carboxamide | cytoplasm | 4.3.2.2 | x(129) | -
AICART: phosphoribosylaminoimidazolecarboxamide formyltransferase | 10-Formyltetrahydrofolate + 5-Amino-1-(5-Phospho-D-ribosyl)imidazole-4-carboxamide <-> 5,6,7,8-Tetrahydrofolate + 5-Formamido-1-(5-phospho-D-ribosyl)imidazole-4-carboxamide | cytoplasm | 2.1.2.3 | x(728) | -
IMPC: IMP cyclohydrolase | H2O + IMP <-> 5-Formamido-1-(5-phospho-D-ribosyl)imidazole-4-carboxamide | cytoplasm | 3.5.4.10 | x(728) | -
GARFT: phosphoribosylglycinamide formyltransferase | 10-Formyltetrahydrofolate + N1-(5-Phospho-D-ribosyl)glycinamide <-> H+ + 5,6,7,8-Tetrahydrofolate + N2-Formyl-N1-(5-phospho-D-ribosyl)glycinamide | cytoplasm | 2.1.2.2 | x(727) | -
PRFGS: phosphoribosylformylglycinamidine synthase | H2O + ATP + L-Glutamine + N2-Formyl-N1-(5-phospho-D-ribosyl)glycinamide -> H+ + L-Glutamate + ADP + Phosphate + 2-(Formamido)-N1-(5-phospho-D-ribosyl)acetamidine | cytoplasm | 6.3.5.3 | x(629) or and or x(630) or and or x(631) | -
PRAIS: phosphoribosylaminoimidazole synthase | ATP + 2-(Formamido)-N1-(5-phospho-D-ribosyl)acetamidine -> 2 H+ + ADP + Phosphate + 5-amino-1-(5-phospho-D-ribosyl)imidazole | cytoplasm | 6.3.3.1 | x(633) | -
AIRCr: phosphoribosylaminoimidazole carboxylase | CO2 + 5-amino-1-(5-phospho-D-ribosyl)imidazole <-> H+ + 5-amino-1-(5-phospho-D-ribosyl)imidazole-4-carboxylate | cytoplasm | 4.1.1.21 | x(467) or and or x(468) | -
PRASCSi: phosphoribosylaminoimidazolesuccinocarboxamide synthase | L-Aspartate + ATP + 5-amino-1-(5-phospho-D-ribosyl)imidazole-4-carboxylate -> H+ + ADP + Phosphate + (S)-2-[5-Amino-1-(5-phospho-D-ribosyl)imidazole-4-carboxamido]succinate | cytoplasm | 6.3.2.6 | x(628) | -
ASPCT: aspartate carbamoyltransferase | L-Aspartate + Carbamoyl phosphate -> H+ + Phosphate + N-Carbamoyl-L-aspartate | cytoplasm | 2.1.3.2 | x(170) | -
DHORTS: dihydroorotase | H2O + (S)-Dihydroorotate <-> H+ + N-Carbamoyl-L-aspartate | cytoplasm | 3.5.2.3 | x(169) | -
CTPS1: CTP synthase (NH3) | Ammonium + ATP + UTP -> 2 H+ + ADP + Phosphate + CTP | cytoplasm | 6.3.4.2 | x(224) | -
CTPS2: CTP synthase (glutamine) | H2O + ATP + L-Glutamine + UTP -> 2 H+ + L-Glutamate + ADP + Phosphate + CTP | cytoplasm | 6.3.4.2 | x(224) | -
DHORD5: dihydroorotic acid (menaquinone-9) | Menaquinone 9 + (S)-Dihydroorotate -> Menaquinol 9 + Orotate | cytoplasm | 1.3.3.1 | x(166) | -
ORPT: orotate phosphoribosyltransferase | Diphosphate + Orotidine 5'-phosphate <-> 5-Phospho-alpha-D-ribose 1-diphosphate + Orotate | cytoplasm | 2.4.2.10 | x(579) | -
GLUPRT: glutamine phosphoribosyldiphosphate amidotransferase | H2O + L-Glutamine + 5-Phospho-alpha-D-ribose 1-diphosphate -> L-Glutamate + Diphosphate + 5-Phospho-beta-D-ribosylamine | cytoplasm | 2.4.2.14 | x(632) | -
PRAGSr: phosphoribosylglycinamide synthase | ATP + Glycine + 5-Phospho-beta-D-ribosylamine <-> H+ + ADP + Phosphate + N1-(5-Phospho-D-ribosyl)glycinamide | cytoplasm | 6.3.4.13 | x(627) | -
IMPD: IMP dehydrogenase | H2O + NAD+ + IMP -> H+ + NADH + Xanthosine 5'-phosphate | cytoplasm | 1.1.1.205 | (x(718) or and or x(719)) or or or x(159) | -
GMPS2: GMP synthase | H2O + ATP + L-Glutamine + Xanthosine 5'-phosphate -> 2 H+ + L-Glutamate + AMP + Diphosphate + GMP | cytoplasm | 6.3.5.2 | x(723) | -
OMPDC: orotidine-5'-phosphate decarboxylase | H+ + Orotidine 5'-phosphate -> CO2 + UMP | cytoplasm | 4.1.1.23 | x(165) | -